NADH to fumarate electron transfer in an organism or community that the file does not name
Subsystem of GCA_000011065.1 (dienerlab/2026_strain_course), a genome-scale metabolic model of an organism or community that the file does not name. It holds 7 reactions and 1 gene.

1. fumarate reductase, EC 1.3.5.1
   Fumarate + Menaquinol 8 -> Succinate + Menaquinone 8  (cytosol)
   Genes: AE015928_1_3262

2. fumarate reductase complex (i.e. FRD, involved in anaerobic respiration, repressed in aerobic respiration), EC 1.3.5.1
   Succinate + Ubiquinone-8 -> Fumarate + Ubiquinol-8  (cytosol)
   Genes: AE015928_1_3262

3. fumarate reductase, EC 1.3.5.1
   Fumarate + 2-Demethylmenaquinol 8 -> Succinate + 2-Demethylmenaquinone 8  (cytosol)
   Genes: AE015928_1_3262

4. Succinic dehydrogenase, EC 1.3.5.1
   Succinate + Ubiquinone-6 -> Fumarate + Ubiquinol-6  (cytosol)
   Genes: AE015928_1_3262

5. fumarate reductase, EC 1.3.5.1
   Fumarate + Menaquinol6 -> Succinate + Menaquinone6  (cytosol)
   Genes: AE015928_1_3262

6. succinate dehydrogenase (menaquinol 7:0 proton), EC 1.3.5.1
   Fumarate [cytosol] + mql7 [extracellular space] <-> Succinate [cytosol] + Menaquinone 7 [extracellular space]
   Genes: AE015928_1_3262

7. succinate dehydrogenase (methylmenaquinol 7: 0proton), EC 1.3.5.1
   Fumarate [cytosol] + methymenaquinol 7 [extracellular space] -> Succinate [cytosol] + methylmenaquinone 7 [extracellular space]
   Genes: AE015928_1_3262